One subsystem of AGORA2 Escherichia coli 2741950, a genome-scale metabolic model of Escherichia coli 2741950, version 2.01: 15 reactions and 22 genes.

reaction | equation | compartment | EC | gene rule | PMID
4-amino-5-hydroxymethyl-2-methylpyrimidine synthetase | 5-amino-1-(5-phospho-D-ribosyl)imidazole + H2O -> 4-Amino-5-hydroxymethyl-2-methylpyrimidine + glycolaldehyde + 0.5 O2 + phosphate | cytosol | - | EC2741950_RS23240 | -
hydroxymethylpyrimidine kinase (ATP) | 4-Amino-5-hydroxymethyl-2-methylpyrimidine + ATP -> 4-Amino-2-methyl-5-phosphomethylpyrimidine + ADP + H+ | cytosol | 2.7.1.49 | EC2741950_RS13280 | -
phosphomethylpyrimidine kinase | 4-Amino-2-methyl-5-phosphomethylpyrimidine + ATP -> 2-Methyl-4-amino-5-hydroxymethylpyrimidine diphosphate + ADP | cytosol | 2.7.4.7 | 1116009.3.2604_18.peg | -
thiamine-phosphate diphosphorylase | 2-Methyl-4-amino-5-hydroxymethylpyrimidine diphosphate + 4-Methyl-5-(2-phosphoethyl)-thiazole + H+ -> Diphosphate + Thiamin monophosphate | cytosol | 2.5.1.3 | EC2741950_RS23235 | -
Thiamin Phosphatase | H2O + Thiamin monophosphate -> phosphate + Thiamin | cytosol | 3.1.3.1, 3.1.3.100, 3.1.3.2 | WP_001299673.1 | -
thiamine kinase | ATP + Thiamin -> ADP + H+ + Thiamin monophosphate | cytosol | 2.7.1.89 | WP_001116592.1 or EC2741950_RS07545 | -
thiamine-phosphate kinase | ATP + Thiamin monophosphate -> ADP + Thiamine diphosphate | cytosol | 2.7.4.16 | EC2741950_RS03865 | -
Thiamine-phosphate diphosphorylase | 2-Methyl-4-amino-5-hydroxymethylpyrimidine diphosphate + 4-Methyl-5-[2-(phosphonooxy)ethyl]-1,3-thiazole-2-carboxylate + 2 H+ <-> CO2 + Diphosphate + Thiamin monophosphate | cytosol | - | 1116009.3.4603_5.peg | -
thiaminase | H2O + Thiamin -> 4-Amino-5-hydroxymethyl-2-methylpyrimidine + 4-Methyl-5-(2-hydroxyethyl)-thiazole + H+ | cytosol | 3.5.99.2 | WP_001237072.1 or EC2741950_RS05120 or WP_000766900.1 | -
hydroxyethylthiazole kinase | 4-Methyl-5-(2-hydroxyethyl)-thiazole + ATP -> 4-Methyl-5-(2-phosphoethyl)-thiazole + ADP + H+ | cytosol | 2.7.1.50 | WP_001195568.1 or EC2741950_RS13285 | -
4-amino-2-methyl-5-phosphomethylpyrimidine synthetase | 5-amino-1-(5-phospho-D-ribosyl)imidazole + H2O + NAD+ -> 4-Amino-2-methyl-5-phosphomethylpyrimidine + 2 Formate + 3 H+ + NADH | cytosol | - | - | -
4-amino-2-methyl-5-phosphomethylpyrimidine synthetase | 5-amino-1-(5-phospho-D-ribosyl)imidazole + S-Adenosyl-L-methionine -> 4-Amino-2-methyl-5-phosphomethylpyrimidine + carbon monoxide + 5-Deoxyadenosine + Formate + 2 H+ + L-methionine | cytosol | - | 1116009.3.4604_16.peg | -
tRNA uracil 4-sulfurtransferase | Adenylyl-[ThiS protein] + S-sulfanylcysteine-[IscS protein] + NADPH <-> AMP + HS-[IscS protein] + NADP+ + Thiocarboxy-[ThiS protein] | cytosol | - | 1116009.3.754_15.peg | -
Thiazole synthase | 1-deoxy-D-xylulose 5-phosphate + Iminoglycine + Thiocarboxy-[ThiS protein] <-> 2-[(2R,5Z)-2-Carboxy-4-methylthiazol-5(2H)-ylidene]ethyl phosphate + 2 H2O + H+ + [ThiS protein] | cytosol | - | 1116009.3.4600.peg | -
thiazole phosphate synthesis | ATP + L-cysteine + 1-deoxy-D-xylulose 5-phosphate + L-tyrosine -> 4-Hydroxy-benzyl alcohol + 4-Methyl-5-(2-phosphoethyl)-thiazole + L-alanine + AMP + CO2 + H2O + H+ + Diphosphate | cytosol | - | (EC2741950_RS23225 or WP_001166232.1) and WP_000577988.1 and unknown gene and EC2741950_RS23230 and EC2741950_RS23220 and unknown gene | -

Genes: EC2741950_RS23240, 1116009.3.4604_16.peg, 1116009.3.4600.peg, WP_001195568.1, EC2741950_RS13285, EC2741950_RS13280, 1116009.3.2604_18.peg, 1116009.3.754_15.peg, WP_001299673.1, EC2741950_RS23225, WP_001166232.1, WP_000577988.1, EC2741950_RS23230, EC2741950_RS23220, WP_001116592.1, EC2741950_RS07545, WP_001237072.1, EC2741950_RS05120, WP_000766900.1, EC2741950_RS03865, EC2741950_RS23235, 1116009.3.4603_5.peg

Subsystem: Thiamine metabolism